One subsystem of Oscillatoria-nigro-viridis (paromita98/RECONSTRUCTION-OF-GENOME-SCALE-METABOLIC-MODEL), a genome-scale metabolic model of an organism or community that the file does not name: 3 reactions and 2 genes.

- S-Adenosyl-L-methionine + 8-Amino-7-oxononanoate <-> 7-8-Diaminononanoate + S-Adenosyl-4-methylthio-2-oxobutanoate in the cytosol. S-Adenosyl-L-methionine:8-amino-7-oxononanoate aminotransferase (EC 2.6.1.62), encoded by NC_019729_1_2009408_2010670.
- CO2 + ATP + 7-8-Diaminononanoate -> Phosphate + 3 H+ + ADP + Dethiobiotin in the cytosol. 7,8-Diaminononanoate:carbon-dioxide cyclo-ligase (EC 6.3.3.3), no gene assigned.
- 2 S-Adenosyl-L-methionine + S + Dethiobiotin + 2 Reducedferredoxin -> 2 L-Methionine + 2 Oxidizedferredoxin + 2 5'-Deoxyadenosine + BIOT in the cytosol. Dethiobiotin:sulfur sulfurtransferase (EC 2.8.1.6), encoded by NC_019729_1_2010703_2011659.

Subsystem: biotin biosynthesis from 8-amino-7-oxononanoate I